One subsystem of MegaModel for ASV00190;seqs=154591;samples=417 from 1 members (ModelSEED/MicrobiomeNotebooks), a genome-scale metabolic model of Clostridium sp. SS2/1: 5 reactions and 5 genes.
The model file names no subsystems; reactions are grouped by the subsystem or pathway that their identifiers have in BiGG, VMH, KEGG or MetaCyc, so a group may be only a fragment of its pathway.

1. L-aspartate oxidase, EC 1.4.3.16
   FMN + L-aspartate => Reduced FMN + H+ + Iminoaspartate  (cytosol)
   Genes: 411484.7.peg.2146

2. NAD Synthase (Glutamine-Hydrolysing), EC 6.3.5.1
   ATP + Deamino-NAD+ + L-glutamine + H2O => AMP + L-glutamate + H+ + NAD+ + Diphosphate  (cytosol)
   Genes: 411484.7.peg.33
   Rhea 24387; KEGG R00257; MetaNetX MNXR97678

3. Purine-Nucleoside Phosphorylase, EC 2.4.2.-, 2.4.2.1
   N-Ribosylnicotinamide + phosphate <=> H+ + Nicotinamide + alpha-D-Ribose 1-phosphate  (cytosol)
   Genes: 411484.7.peg.1990 or 411484.7.peg.777
   KEGG R02294; MetaNetX MNXR103048

4. nucleotide phosphatase, EC 2.4.2.1
   alpha-D-Ribose 1-phosphate + H+ + Nicotinate <=> Nicotinate D-ribonucleoside + phosphate  (cytosol)
   Genes: 411484.7.peg.1990 or 411484.7.peg.777
   MetaNetX MNXR3856

5. Nicotinamide-D-Ribonucleotide Amidohydrolase, EC 3.5.1.42
   H2O + NMN <=> Ammonium + Nicotinate D-ribonucleotide  (cytosol)
   Genes: 411484.7.peg.572
   MetaNetX MNXR83456

Genes: 411484.7.peg.2146, 411484.7.peg.33, 411484.7.peg.1990, 411484.7.peg.777, 411484.7.peg.572

Subsystem: NAD Metabolism